A KEGG organism pathway
Organism: Caballeronia sp. NK8 (Prokaryotes > Bacteria > Betaproteobacteria > Caballeronia)
Derived from the reference map by orthology, which does not show that the pathway is active here.

[Genes]
* NK8_07420: DNA polymerase III subunit epsilon [K02342; EC 2.7.7.7]
* dnaQ (NK8_19570): DNA polymerase III subunit epsilon [K02342; EC 2.7.7.7]
* NK8_40120: ethanolamine utilization protein [K02342; EC 2.7.7.7]
* dnaE (NK8_08960): DNA polymerase III subunit alpha [K02337; EC 2.7.7.7]
* NK8_16300: DNA polymerase III subunit gamma/tau [K02343; EC 2.7.7.7]
* NK8_14260: DNA polymerase III subunit delta' [K02341; EC 2.7.7.7]
* NK8_23230: DNA polymerase III subunit delta [K02340; EC 2.7.7.7]
* NK8_06540: DNA polymerase III subunit chi [K02339; EC 2.7.7.7]
* NK8_00020: DNA polymerase III subunit beta [K02338; EC 2.7.7.7]
* NK8_13470: replicative DNA helicase [K02314; EC 5.6.2.3]
* NK8_31270: DNA primase [K02316; EC 2.7.7.101]
* ssb (NK8_02610): single-stranded DNA-binding protein [K03111]
* ssb (NK8_75150): single-stranded DNA-binding protein [K03111]
* ssb (NK8_86050): single-stranded DNA-binding protein [K03111]
* NK8_10260: reverse transcriptase-like protein [K03469; EC 3.1.26.4]
* rnhA (NK8_19560): ribonuclease HI [K03469; EC 3.1.26.4]
* rnhB (NK8_11580): ribonuclease HII [K03470; EC 3.1.26.4]
* polA (NK8_31120): DNA polymerase I [K02335; EC 2.7.7.7]
* ligA (NK8_11370): NAD-dependent DNA ligase LigA [K01972; EC 6.5.1.2]

This pathway is DNA replication - Caballeronia sp. NK8.
KEGG pathway cabk03030
Class: Genetic Information Processing > Replication and repair
